One subsystem of AGORA2 Acinetobacter baumannii ABNIH26, a genome-scale metabolic model of Acinetobacter baumannii ABNIH26, version 2.01: 5 reactions and 4 genes.

1. Propanoate:CoA ligase (AMP-forming) irreversible
   ATP + H+ + Propionate -> Propinol adenylate + Diphosphate  (cytosol)
   Genes: ABNIH26_RS37040

2. Propinol Adenylate:Coa Ligase (AMP-Forming) Ec:6.2.1.17 Ec:6.2.1.1
   Propinol adenylate + CoA <-> AMP + H+ + Propanoyl-CoA  (cytosol)
   Genes: ABNIH26_RS37040
   MetaNetX MNXR5630

3. ATP:(R)-Glycerate 3-Phosphotransferase Ec:2.7.1.31
   ATP + D-glycerate -> 3-Phospho-D-glycerate + ADP + H+  (cytosol)
   Genes: ABNIH26_RS32620
   MetaNetX MNXR2756

4. Isocitrate:NADP+ Oxidoreductase (Decarboxylating) Ec:1.1.1.42
   Isocitrate + NADP+ <-> oxalatosuccinate(3-) + H+ + NADPH  (cytosol)
   Genes: ABNIH26_RS33250 or ABNIH26_RS33260
   KEGG R01899; MetaNetX MNXR105340

5. Oxalosuccinate:NADP+ Oxidoreductase (Decarboxylating) Ec:1.1.1.42
   oxalatosuccinate(3-) + H+ -> 2-Oxoglutarate + CO2  (cytosol)
   Genes: ABNIH26_RS33260 or ABNIH26_RS33250
   KEGG R00268; MetaNetX MNXR105305

Genes: ABNIH26_RS33260, ABNIH26_RS33250, ABNIH26_RS37040, ABNIH26_RS32620

Subsystem: Unassigned